One subsystem of KB1 (AGStecher/OMM12-Resource), a genome-scale metabolic model of Enterococcus faecalis: 10 reactions and 1 gene.

1. quinone reductase, EC 1.6.5.2
   H+ + NADH + Menaquinone 7 -> NAD + mql7  (cytosol)
   Genes: QQR12308_1

2. NADH:quinone oxidoreductase, EC 1.6.5.2
   H+ + NADH + Chinone -> NAD + Quinol  (cytosol)
   Genes: QQR12308_1

3. quinone reductase, EC 1.6.5.2
   H+ + NADH + 2-Demethylmenaquinone 8 -> NAD + 2-Demethylmenaquinol 8  (cytosol)
   Genes: QQR12308_1

4. quinone reductase, EC 1.6.5.2
   H+ + NADPH + Ubiquinone-8 -> NADP + Ubiquinol-8  (cytosol)
   Genes: QQR12308_1

5. quinone reductase, EC 1.6.5.2
   H+ + NADPH + 2-Demethylmenaquinone 8 -> NADP + 2-Demethylmenaquinol 8  (cytosol)
   Genes: QQR12308_1

6. quinone reductase, EC 1.6.5.2
   H+ + NADPH + Menaquinone6 -> NADP + Menaquinol6  (cytosol)
   Genes: QQR12308_1

7. quinone reductase, EC 1.6.5.2
   H+ + NADPH + 2-demethylmenaquinone-6 -> NADP + 2-[(2E,6E,10E,14E,18E)-3,7,11,15,19,23-hexamethyltetracosa-2,6,10,14,18,22-hexaen-1-yl]naphthalene-1,4-diol  (cytosol)
   Genes: QQR12308_1

8. quinone reductase, EC 1.6.5.2
   H+ + NADH + 2-demethylmenaquinone-6 -> NAD + 2-[(2E,6E,10E,14E,18E)-3,7,11,15,19,23-hexamethyltetracosa-2,6,10,14,18,22-hexaen-1-yl]naphthalene-1,4-diol  (cytosol)
   Genes: QQR12308_1

9. quinone reductase, EC 1.6.5.2
   H+ + NADH + Menaquinone6 -> NAD + Menaquinol6  (cytosol)
   Genes: QQR12308_1

10. quinone reductase, EC 1.6.5.2
   H+ + NADH + Ubiquinone-8 -> NAD + Ubiquinol-8  (cytosol)
   Genes: QQR12308_1

Subsystem: vitamin K-epoxide cycle